Metabolic pathways - Notechis scutatus (mainland tiger snake) (part 5 of 12)
KEGG pathway nss01100
Organism: Notechis scutatus (mainland tiger snake) (Eukaryotes > Animals > Reptiles > Squamata)
The steps and any description are KEGG's general ones. This genome's genes are matched to them by orthology.

## Citrate cycle (TCA cycle, Krebs cycle) (module M00009, partly present)
(1) Acetyl-CoA + Oxaloacetate <=> Citrate. Reaction R00351 (CS), as in step 1 of module M00010.
(2) Citrate <=> Isocitrate. Reaction R01325 (ACO1, ACO2), as in step 2 of module M00010. Then: Reaction R01900 (ACO1, ACO2), as in step 2 of module M00010. Alternatively: Reaction R01324 (ACO1, ACO2), as in step 2 of module M00010.
(3) Isocitrate <=> 2-Oxoglutarate. Reaction R01899 (IDH1, IDH2), as in step 3 of module M00010. Then: Reaction R00268 (IDH1, IDH2), as in step 3 of module M00010. Alternatively: Reaction R00267 (IDH1, IDH2), as in step 3 of module M00010. Alternatively: Reaction R00709 (IDH3G, IDH3A, IDH3B), as in step 3 of module M00010.
(4) 2-Oxoglutarate + Enzyme N6-(lipoyl)lysine => [Dihydrolipoyllysine-residue succinyltransferase] S-succinyldihydrolipoyllysine. 2-Oxoglutarate + Thiamin diphosphate <=> 3-Carboxy-1-hydroxypropyl-ThPP + CO2 (R00621, EC 1.2.4.2). Catalysed by 2-oxoglutarate dehydrogenase E1 component: OGDH (113414463), OGDHL (113415378). Then: 3-Carboxy-1-hydroxypropyl-ThPP + Enzyme N6-(lipoyl)lysine <=> [Dihydrolipoyllysine-residue succinyltransferase] S-succinyldihydrolipoyllysine + Thiamin diphosphate (R03316, EC 1.2.4.2). Catalysed by 2-oxoglutarate dehydrogenase E1 component: OGDH, OGDHL. Alternatively: 2-Oxoglutarate + Enzyme N6-(lipoyl)lysine <=> [Dihydrolipoyllysine-residue succinyltransferase] S-succinyldihydrolipoyllysine + CO2 (R01700, EC 1.2.4.2). Catalysed by 2-oxoglutarate dehydrogenase E1 component: OGDH, OGDHL.
(5) [Dihydrolipoyllysine-residue succinyltransferase] S-succinyldihydrolipoyllysine => Succinyl-CoA + Enzyme N6-(dihydrolipoyl)lysine. Succinyl-CoA + Enzyme N6-(dihydrolipoyl)lysine <=> CoA + [Dihydrolipoyllysine-residue succinyltransferase] S-succinyldihydrolipoyllysine (R02570, EC 2.3.1.61). Catalysed by 2-oxoglutarate dehydrogenase E2 component (dihydrolipoamide succinyltransferase): DLST.
(6) Enzyme N6-(dihydrolipoyl)lysine <=> Enzyme N6-(lipoyl)lysine. Reaction R07618 (DLD), as in step 7 of module M00032.
(7) Succinyl-CoA <=> Succinate. GTP + Succinate + CoA <=> GDP + Orthophosphate + Succinyl-CoA (R00432, EC 6.2.1.4). Catalysed by succinyl-CoA synthetase alpha subunit: SUCLG1 (113417879); succinyl-CoA synthetase beta subunit: SUCLA2 (113419579), SUCLG2 (113419804), 113430460, 113430790. Alternatively: ITP + Succinate + CoA <=> IDP + Orthophosphate + Succinyl-CoA (R00727, EC 6.2.1.4). Catalysed by succinyl-CoA synthetase alpha subunit: SUCLG1; succinyl-CoA synthetase beta subunit: SUCLA2, SUCLG2, 113430460, 113430790.
(8) Succinate <=> Fumarate. Quinone + Succinate <=> Hydroquinone + Fumarate (R02164, EC 1.3.5.1). Catalysed by succinate dehydrogenase (ubiquinone) flavoprotein subunit: SDHA (113419080); succinate dehydrogenase (ubiquinone) iron-sulfur subunit: SDHB (113423158); succinate dehydrogenase (ubiquinone) cytochrome b560 subunit: SDHC (113429139).
(9) Fumarate <=> (S)-Malate. (S)-Malate <=> Fumarate + H2O (R01082, EC 4.2.1.2). Catalysed by fumarate hydratase, class II: FH (113419079).
(10) (S)-Malate <=> Oxaloacetate. (S)-Malate + NAD+ <=> Oxaloacetate + NADH + H+ (R00342, EC 1.1.1.37). Catalysed by malate dehydrogenase: MDH1 (113412684); malate dehydrogenase: MDH2 (113415157).

## Cholesterol biosynthesis, FPP => cholesterol (module M00101, partly present)
(1) trans,trans-Farnesyl diphosphate <=> Presqualene diphosphate. 2 trans,trans-Farnesyl diphosphate <=> Diphosphate + Presqualene diphosphate (R00702, EC 2.5.1.21). Catalysed by farnesyl-diphosphate farnesyltransferase: FDFT1 (113424353).
(2) Presqualene diphosphate <=> Squalene. Presqualene diphosphate + NADPH + H+ <=> Diphosphate + Squalene + NADP+ (R02872, EC 2.5.1.21). Catalysed by farnesyl-diphosphate farnesyltransferase: FDFT1.
(3) Squalene <=> (S)-2,3-Epoxysqualene. Squalene + Oxygen + [Reduced NADPH---hemoprotein reductase] <=> (S)-2,3-Epoxysqualene + [Oxidized NADPH---hemoprotein reductase] + H2O (R02874, EC 1.14.14.17). Catalysed by squalene monooxygenase: SQLE (113419630).
(4) (S)-2,3-Epoxysqualene <=> Lanosterol (R03199, EC 5.4.99.7). Catalysed by lanosterol synthase: 113410919, LSS (113419569).
(5) Lanosterol <=> 4,4-Dimethyl-5alpha-cholesta-8,14,24-trien-3beta-ol. Lanosterol + 3 [Reduced NADPH---hemoprotein reductase] + 3 Oxygen <=> 4,4-Dimethyl-5alpha-cholesta-8,14,24-trien-3beta-ol + Formate + 3 [Oxidized NADPH---hemoprotein reductase] + 4 H2O (R05640, EC 1.14.14.154). Catalysed by sterol 14alpha-demethylase: CYP51A1 (113425906).
(6) 4,4-Dimethyl-5alpha-cholesta-8,14,24-trien-3beta-ol <=> 14-Demethyllanosterol. 14-Demethyllanosterol + NADP+ <=> 4,4-Dimethyl-5alpha-cholesta-8,14,24-trien-3beta-ol + NADPH + H+ (R05639, EC 1.3.1.70). Catalysed by Delta14-sterol reductase: TM7SF2 (113423843); Delta14-sterol reductase (lamin-B receptor): LBR (113421674).
(7) 14-Demethyllanosterol <=> 4alpha-Methylzymosterol-4-carboxylate. Reaction R07509. No gene is listed for this step.
(8) 4alpha-Methylzymosterol-4-carboxylate <=> 3-Keto-4-methylzymosterol. 4alpha-Methylzymosterol-4-carboxylate + NADP+ <=> 3-Keto-4-methylzymosterol + NADPH + H+ + CO2 (R07494, EC 1.1.1.170). Catalysed by sterol-4alpha-carboxylate 3-dehydrogenase (decarboxylating): NSDHL (113416655).
(9) 3-Keto-4-methylzymosterol <=> 4alpha-Methylzymosterol. Reaction R07495. No gene is listed for this step.
(10) 4alpha-Methylzymosterol <=> 4alpha-Carboxy-5alpha-cholesta-8,24-dien-3beta-ol. Reaction R12403. No gene is listed for this step.
(11) 4alpha-Carboxy-5alpha-cholesta-8,24-dien-3beta-ol <=> Zymosterone. 4alpha-Carboxy-5alpha-cholesta-8,24-dien-3beta-ol + NADP+ <=> Zymosterone + NADPH + H+ + CO2 (R12404, EC 1.1.1.170). Catalysed by sterol-4alpha-carboxylate 3-dehydrogenase (decarboxylating): NSDHL.
(12) Zymosterone <=> Zymosterol. Reaction R12405. No gene is listed for this step.
(13) Zymosterol <=> 5alpha-Cholest-8-en-3beta-ol. Zymosterol + NADPH + H+ <=> 5alpha-Cholest-8-en-3beta-ol + NADP+ (R07498, EC 1.3.1.72). Catalysed by Delta24-sterol reductase: DHCR24 (113411054).
(14) 5alpha-Cholest-8-en-3beta-ol <=> Lathosterol. Lathosterol <=> 5alpha-Cholest-8-en-3beta-ol (R03353, EC 5.3.3.5). Catalysed by cholestenol Delta-isomerase: 113417779, EBP (113417784).
(15) Lathosterol <=> 7-Dehydrocholesterol. Lathosterol + 2 Ferrocytochrome b5 + Oxygen + 2 H+ <=> 7-Dehydrocholesterol + 2 Ferricytochrome b5 + 2 H2O (R07215, EC 1.14.19.20). Catalysed by Delta7-sterol 5-desaturase: SC5D (113421504).
(16) 7-Dehydrocholesterol <=> Cholesterol. Cholesterol + NAD+ <=> 7-Dehydrocholesterol + NADH + H+ (R01451, EC 1.3.1.21). Catalysed by 7-dehydrocholesterol reductase: DHCR7 (113410263). Alternatively: Cholesterol + NADP+ <=> 7-Dehydrocholesterol + NADPH + H+ (R01456, EC 1.3.1.21). Catalysed by 7-dehydrocholesterol reductase: DHCR7.

## N-glycan precursor biosynthesis (module M00055, partly present)
(1) Dolichyl phosphate <=> N-Acetyl-D-glucosaminyldiphosphodolichol. UDP-N-acetyl-alpha-D-glucosamine + Dolichyl phosphate <=> UMP + N-Acetyl-D-glucosaminyldiphosphodolichol (R05969, EC 2.7.8.15). Catalysed by UDP-N-acetylglucosamine--dolichyl-phosphate N-acetylglucosaminephosphotransferase: DPAGT1 (113420859).
(2) N-Acetyl-D-glucosaminyldiphosphodolichol <=> N,N'-Chitobiosyldiphosphodolichol. UDP-N-acetyl-D-glucosamine + N-Acetyl-D-glucosaminyldiphosphodolichol <=> UDP + N,N'-Chitobiosyldiphosphodolichol (R05970, EC 2.4.1.141). Catalysed by beta-1,4-N-acetylglucosaminyltransferase: ALG13 (113419301); beta-1,4-N-acetylglucosaminyltransferase: ALG14 (113414791).
(3) N,N'-Chitobiosyldiphosphodolichol <=> (GlcNAc)2 (Man)1 (PP-Dol)1. GDP-D-mannose + N,N'-Chitobiosyldiphosphodolichol <=> GDP + G00003 (R05972, EC 2.4.1.142). Catalysed by beta-1,4-mannosyltransferase: ALG1 (113424890).
(4) (GlcNAc)2 (Man)1 (PP-Dol)1 <=> (GlcNAc)2 (Man)2 (PP-Dol)1. GDP-D-mannose + G00003 <=> GDP + G00004 (R05973, EC 2.4.1.132). Catalysed by alpha-1,3/alpha-1,6-mannosyltransferase: ALG2 (113419094).
(5) (GlcNAc)2 (Man)2 (PP-Dol)1 <=> (GlcNAc)2 (Man)3 (PP-Dol)1. GDP-D-mannose + G00004 <=> GDP + G00005 (R06238, EC 2.4.1.257). Catalysed by alpha-1,3/alpha-1,6-mannosyltransferase: ALG2.
(6) (GlcNAc)2 (Man)3 (PP-Dol)1 <=> (GlcNAc)2 (Man)4 (PP-Dol)1. G00005 + GDP-D-mannose <=> G10526 + GDP (R06127, EC 2.4.1.131). Catalysed by alpha-1,2-mannosyltransferase: ALG11 (113412775).
(7) (GlcNAc)2 (Man)4 (PP-Dol)1 <=> (GlcNAc)2 (Man)5 (PP-Dol)1. G10526 + GDP-D-mannose <=> G00006 + GDP (R06128, EC 2.4.1.131). Catalysed by alpha-1,2-mannosyltransferase: ALG11.
(8) (GlcNAc)2 (Man)5 (PP-Dol)1 <=> (GlcNAc)2 (Man)6 (PP-Dol)1. Reaction R06258. No gene is listed for this step.
(9) (GlcNAc)2 (Man)6 (PP-Dol)1 <=> (GlcNAc)2 (Man)7 (PP-Dol)1. Reaction R06259. No gene is listed for this step.
(10) (GlcNAc)2 (Man)7 (PP-Dol)1 <=> (GlcNAc)2 (Man)8 (PP-Dol)1. Dolichyl phosphate D-mannose + G10596 <=> Dolichyl phosphate + G10597 (R06260, EC 2.4.1.260). Catalysed by alpha-1,6-mannosyltransferase: ALG12 (113413025).
(11) (GlcNAc)2 (Man)8 (PP-Dol)1 <=> (GlcNAc)2 (Man)9 (PP-Dol)1. Reaction R06261. No gene is listed for this step.
(12) From the substrate of step 1: Dolichyl phosphate <=> Dolichyl beta-D-glucosyl phosphate. UDP-glucose + Dolichyl phosphate <=> UDP + Dolichyl beta-D-glucosyl phosphate (R01005, EC 2.4.1.117). Catalysed by dolichyl-phosphate beta-glucosyltransferase: ALG5 (113417237).
(13) Dolichyl beta-D-glucosyl phosphate + (GlcNAc)2 (Man)9 (PP-Dol)1 <=> (Glc)1 (GlcNAc)2 (Man)9 (PP-Dol)1. Dolichyl D-glucosyl phosphate + G00007 <=> Dolichyl phosphate + G10598 (R06262, EC 2.4.1.267). Catalysed by alpha-1,3-glucosyltransferase: ALG6 (113410926).
(14) (Glc)1 (GlcNAc)2 (Man)9 (PP-Dol)1 <=> (Glc)2 (GlcNAc)2 (Man)9 (PP-Dol)1. Dolichyl D-glucosyl phosphate + G10598 <=> Dolichyl phosphate + G10599 (R06263, EC 2.4.1.265). Catalysed by alpha-1,3-glucosyltransferase: ALG8 (113426732).
(15) (Glc)2 (GlcNAc)2 (Man)9 (PP-Dol)1 <=> (Glc)3 (GlcNAc)2 (Man)9 (PP-Dol)1. Dolichyl D-glucosyl phosphate + G10599 <=> Dolichyl phosphate + G00008 (R06264, EC 2.4.1.256). Catalysed by alpha-1,2-glucosyltransferase: ALG10 (113418650).

## Photorespiration (module M00532, partly present)
(1) D-Ribulose 1,5-bisphosphate <=> 2-Phosphoglycolate + 3-Phospho-D-glycerate. Reaction R03140. No gene is listed for this step.
(2) 2-Phosphoglycolate <=> Glycolate. 2-Phosphoglycolate + H2O <=> Glycolate + Orthophosphate (R01334, EC 3.1.3.18). Catalysed by phosphoglycolate phosphatase: PGP (113427043).
(3) Glycolate + Oxygen <=> Glyoxylate + Hydrogen peroxide (R00475, EC 1.1.3.15). Catalysed by (S)-2-hydroxy-acid oxidase: HAO1 (113412732), HAO2 (113417170).
(4) Hydrogen peroxide => Oxygen. 2 Hydrogen peroxide <=> Oxygen + 2 H2O (R00009, EC 1.11.1.6). Catalysed by catalase: CAT (113410244).
(5) From the product of step 3: Glyoxylate + L-Glutamate <=> 2-Oxoglutarate + Glycine. Glycine + 2-Oxoglutarate <=> Glyoxylate + L-Glutamate (R00372, EC 2.6.1.44). Catalysed by alanine-glyoxylate transaminase / (R)-3-amino-2-methylpropionate-pyruvate transaminase: AGXT2 (113411375); alanine-glyoxylate transaminase / serine-glyoxylate transaminase / serine-pyruvate transaminase: AGXT (113425051).
- Alternative to step 5: Glyoxylate <=> Glycine. L-Alanine + Glyoxylate <=> Pyruvate + Glycine (R00369, EC 2.6.1.44). Catalysed by alanine-glyoxylate transaminase / (R)-3-amino-2-methylpropionate-pyruvate transaminase: AGXT2; alanine-glyoxylate transaminase / serine-glyoxylate transaminase / serine-pyruvate transaminase: AGXT.
(6) Glycine <=> L-Serine. Reaction R00945 (SHMT2, SHMT1), as in step 1 of module M00141.
(7) L-Serine + Glyoxylate <=> Hydroxypyruvate + Glycine (R00588, EC 2.6.1.45). Catalysed by alanine-glyoxylate transaminase / serine-glyoxylate transaminase / serine-pyruvate transaminase: AGXT.
(8) Hydroxypyruvate <=> D-Glycerate. D-Glycerate + NAD+ <=> Hydroxypyruvate + NADH + H+ (R01388, EC 1.1.1.81). Catalysed by glyoxylate/hydroxypyruvate reductase: GRHPR (113415515). Alternatively: D-Glycerate + NADP+ <=> Hydroxypyruvate + NADPH + H+ (R01392, EC 1.1.1.79, 1.1.1.81). Catalysed by glyoxylate/hydroxypyruvate reductase: GRHPR.
(9) D-Glycerate <=> 3-Phospho-D-glycerate. Reaction R01514. No gene is listed for this step.
(10) From the product of step 7: Glycine <=> Ammonia. Reaction R01221 (GLDC, DLD, AMT, GCSH), as in step 4 of module M00621.

## Tetrahydrofolate biosynthesis, GTP => THF (module M00126, partly present)
(1) GTP <=> Formamidopyrimidine nucleoside triphosphate. Reaction R00428 (GCH1), as in step 1 of module M00842.
(2) Formamidopyrimidine nucleoside triphosphate <=> 2,5-Diaminopyrimidine nucleoside triphosphate. Reaction R05046 (GCH1), as in step 2 of module M00842.
(3) 2,5-Diaminopyrimidine nucleoside triphosphate <=> 2,5-Diamino-6-(5'-triphosphoryl-3',4'-trihydroxy-2'-oxopentyl)-amino-4-oxopyrimidine. Reaction R05048 (GCH1), as in step 3 of module M00842.
(4) 2,5-Diamino-6-(5'-triphosphoryl-3',4'-trihydroxy-2'-oxopentyl)-amino-4-oxopyrimidine <=> 7,8-Dihydroneopterin 3'-triphosphate. Reaction R04639 (GCH1), as in step 4 of module M00842.
(5) 7,8-Dihydroneopterin 3'-triphosphate <=> Dihydroneopterin phosphate. Reaction R04638. No gene is listed for this step.
(6) Dihydroneopterin phosphate <=> 7,8-Dihydroneopterin. Reaction R04621. No gene is listed for this step.
- Alternative to steps 5-6: 7,8-Dihydroneopterin 3'-triphosphate <=> 7,8-Dihydroneopterin. 7,8-Dihydroneopterin 3'-triphosphate + 3 H2O <=> 7,8-Dihydroneopterin + 3 Orthophosphate (R04620, EC 3.1.3.1). Catalysed by alkaline phosphatase: ALPL (113423172), ALPI (113427023).
(7) 7,8-Dihydroneopterin <=> 6-(Hydroxymethyl)-7,8-dihydropterin. Reaction R03504. No gene is listed for this step.
(8) 6-(Hydroxymethyl)-7,8-dihydropterin <=> 6-Hydroxymethyl-7,8-dihydropterin diphosphate. Reaction R03503. No gene is listed for this step.
(9) From the product of step 7: 6-(Hydroxymethyl)-7,8-dihydropterin <=> Dihydropteroate. Reaction R03066. No gene is listed for this step.
(10) From the product of step 8: 6-Hydroxymethyl-7,8-dihydropterin diphosphate <=> Dihydropteroate. Reaction R03067. No gene is listed for this step.
(11) Dihydropteroate <=> Dihydrofolate. ATP + Dihydropteroate + L-Glutamate <=> ADP + Orthophosphate + Dihydrofolate (R02237, EC 6.3.2.17). Catalysed by folylpolyglutamate synthase: FPGS (113427159).
(12) Dihydrofolate <=> Tetrahydrofolate. Tetrahydrofolate + NAD+ <=> Dihydrofolate + NADH + H+ (R00936, EC 1.5.1.3). Catalysed by dihydrofolate reductase: DHFR (113414425). Alternatively: Tetrahydrofolate + NADP+ <=> Dihydrofolate + NADPH + H+ (R00939, EC 1.5.1.3). Catalysed by dihydrofolate reductase: DHFR.

## De novo purine biosynthesis, PRPP + glutamine => IMP (module M00048, partly present)
(1) 5-Phospho-alpha-D-ribose 1-diphosphate + L-Glutamine <=> 5-Phosphoribosylamine. 5-Phosphoribosylamine + Diphosphate + L-Glutamate <=> L-Glutamine + 5-Phospho-alpha-D-ribose 1-diphosphate + H2O (R01072, EC 2.4.2.14). Catalysed by amidophosphoribosyltransferase: PPAT (113417945).
(2) 5-Phosphoribosylamine <=> 5'-Phosphoribosylglycinamide. ATP + 5-Phosphoribosylamine + Glycine <=> ADP + Orthophosphate + 5'-Phosphoribosylglycinamide (R04144, EC 6.3.4.13). Catalysed by phosphoribosylamine--glycine ligase / phosphoribosylglycinamide formyltransferase / phosphoribosylformylglycinamidine cyclo-ligase: 113409759.
(3) 5'-Phosphoribosylglycinamide <=> 5'-Phosphoribosyl-N-formylglycinamide. 10-Formyltetrahydrofolate + 5'-Phosphoribosylglycinamide <=> Tetrahydrofolate + 5'-Phosphoribosyl-N-formylglycinamide (R04325, EC 2.1.2.2). Catalysed by phosphoribosylamine--glycine ligase / phosphoribosylglycinamide formyltransferase / phosphoribosylformylglycinamidine cyclo-ligase: 113409759.
(4) 5'-Phosphoribosyl-N-formylglycinamide <=> 2-(Formamido)-N1-(5'-phosphoribosyl)acetamidine. ATP + 5'-Phosphoribosyl-N-formylglycinamide + L-Glutamine + H2O <=> ADP + Orthophosphate + 2-(Formamido)-N1-(5'-phosphoribosyl)acetamidine + L-Glutamate (R04463, EC 6.3.5.3). Catalysed by phosphoribosylformylglycinamidine synthase: PFAS (113422768).
(5) 2-(Formamido)-N1-(5'-phosphoribosyl)acetamidine <=> Aminoimidazole ribotide. ATP + 2-(Formamido)-N1-(5'-phosphoribosyl)acetamidine <=> ADP + Orthophosphate + Aminoimidazole ribotide (R04208, EC 6.3.3.1). Catalysed by phosphoribosylamine--glycine ligase / phosphoribosylglycinamide formyltransferase / phosphoribosylformylglycinamidine cyclo-ligase: 113409759.
(6) Aminoimidazole ribotide <=> 5-Carboxyamino-1-(5-phospho-D-ribosyl)imidazole. Reaction R07404. No gene is listed for this step.
(7) 5-Carboxyamino-1-(5-phospho-D-ribosyl)imidazole <=> 1-(5-Phospho-D-ribosyl)-5-amino-4-imidazolecarboxylate. Reaction R07405. No gene is listed for this step.
(8) 1-(5-Phospho-D-ribosyl)-5-amino-4-imidazolecarboxylate <=> 1-(5'-Phosphoribosyl)-5-amino-4-(N-succinocarboxamide)-imidazole. Reaction R04591. No gene is listed for this step.
(9) 1-(5'-Phosphoribosyl)-5-amino-4-(N-succinocarboxamide)-imidazole <=> 1-(5'-Phosphoribosyl)-5-amino-4-imidazolecarboxamide. 1-(5'-Phosphoribosyl)-5-amino-4-(N-succinocarboxamide)-imidazole <=> Fumarate + 1-(5'-Phosphoribosyl)-5-amino-4-imidazolecarboxamide (R04559, EC 4.3.2.2). Catalysed by adenylosuccinate lyase: ADSL.
(10) 1-(5'-Phosphoribosyl)-5-amino-4-imidazolecarboxamide <=> 1-(5'-Phosphoribosyl)-5-formamido-4-imidazolecarboxamide. 10-Formyltetrahydrofolate + 1-(5'-Phosphoribosyl)-5-amino-4-imidazolecarboxamide <=> Tetrahydrofolate + 1-(5'-Phosphoribosyl)-5-formamido-4-imidazolecarboxamide (R04560, EC 2.1.2.3). Catalysed by phosphoribosylaminoimidazolecarboxamide formyltransferase / IMP cyclohydrolase: ATIC (113415657).
(11) 1-(5'-Phosphoribosyl)-5-formamido-4-imidazolecarboxamide <=> IMP. IMP + H2O <=> 1-(5'-Phosphoribosyl)-5-formamido-4-imidazolecarboxamide (R01127, EC 3.5.4.10). Catalysed by phosphoribosylaminoimidazolecarboxamide formyltransferase / IMP cyclohydrolase: ATIC.

## GPI-anchor biosynthesis, core oligosaccharide (module M00065, partly present)
(1) 1-Phosphatidyl-D-myo-inositol <=> (GlcNAc)1 (Ino-P)1. UDP-N-acetyl-D-glucosamine + 1-Phosphatidyl-D-myo-inositol <=> UDP + G00143 (R05916, EC 2.4.1.198). Catalysed by phosphatidylinositol N-acetylglucosaminyltransferase subunit A: PIGA (113421526); phosphatidylinositol N-acetylglucosaminyltransferase subunit H: PIGH (113414314); phosphatidylinositol N-acetylglucosaminyltransferase subunit C: PIGC (113421453); phosphatidylinositol N-acetylglucosaminyltransferase subunit Q: PIGQ (113420684); phosphatidylinositol N-acetylglucosaminyltransferase subunit P: PIGP (113409905); dolichol phosphate-mannose biosynthesis regulatory protein: DPM2 (113426744); phosphatidylinositol N-acetylglucosaminyltransferase subunit Y: PIGY (113415309).
(2) (GlcNAc)1 (Ino-P)1 <=> (GlcN)1 (Ino-P)1. G00143 + H2O <=> G00144 + Acetate (R05917, EC 3.5.1.89). Catalysed by N-acetylglucosaminylphosphatidylinositol deacetylase: PIGL (113426809).
(3) (GlcN)1 (Ino-P)1 <=> (GlcN)1 (Ino(acyl)-P)1. Reaction R05918. No gene is listed for this step.
(4) (GlcN)1 (Ino(acyl)-P)1 <=> (GlcN)1 (Ino(acyl)-P)1 (Man)1. Dolichyl phosphate D-mannose + G00145 <=> Dolichyl phosphate + G00146 (R05919, EC 2.4.1.-). Catalysed by GPI mannosyltransferase 1 subunit M: PIGM (113429500); GPI mannosyltransferase 1 subunit X: PIGX (113429927).
(5) (GlcN)1 (Ino(acyl)-P)1 (Man)1 <=> (GlcN)1 (Ino(acyl)-P)1 (Man)2. G00146 + Dolichyl phosphate D-mannose <=> G13128 + Dolichyl phosphate (R12350, EC 2.4.1.-). Catalysed by GPI mannosyltransferase 2: PIGV (113417595).
(6) (GlcN)1 (Ino(acyl)-P)1 (Man)2 <=> (GlcN)1 (Ino(acyl)-P)1 (Man)2 (EtN)1 (P)1. G13128 + Phosphatidylethanolamine <=> G00148 + 1,2-Diacyl-sn-glycerol (R12351, EC 2.7.-.-). Catalysed by GPI ethanolamine phosphate transferase 1: PIGN (113417141).
(7) (GlcN)1 (Ino(acyl)-P)1 (Man)2 (EtN)1 (P)1 <=> (GlcN)1 (Ino(acyl)-P)1 (Man)3 (EtN)1 (P)1. Dolichyl phosphate D-mannose + G00148 <=> Dolichyl phosphate + G00149 (R05922, EC 2.4.1.-). Catalysed by GPI mannosyltransferase 3: PIGB (113421630).
(8) (GlcN)1 (Ino(acyl)-P)1 (Man)3 (EtN)1 (P)1 <=> (GlcN)1 (Ino(acyl)-P)1 (Man)3 (EtN)2 (P)2. Phosphatidylethanolamine + G00149 <=> 1,2-Diacyl-sn-glycerol + G13044 (R08107, EC 2.7.-.-). Catalysed by GPI ethanolamine phosphate transferase 2/3 subunit F: PIGF (113422595); GPI ethanolamine phosphate transferase 3 subunit O: PIGO (113423522).
(9) (GlcN)1 (Ino(acyl)-P)1 (Man)3 (EtN)2 (P)2 <=> (GlcN)1 (Ino(acyl)-P)1 (Man)3 (EtN)3 (P)3. Phosphatidylethanolamine + G13044 <=> 1,2-Diacyl-sn-glycerol + G13152 (R12702, EC 2.7.-.-). Catalysed by GPI ethanolamine phosphate transferase 2/3 subunit F: PIGF; ethanolamine phosphate transferase 2 subunit G: PIGG (113415530).

## Heparan sulfate degradation (module M00078, partly present)
(1) Heparan sulfate <=> (GlcA)2 (GlcN)1 (GlcNAc)1 (LIdoA)1 (S)4. Heparan sulfate + H2O <=> Heparan sulfate + G13034 (R07811, EC 3.2.1.166, 3.2.1.-). Catalysed by heparanase: HPSE (113425149); heparanase 2: HPSE2 (113412168).
(2) (GlcA)2 (GlcN)1 (GlcNAc)1 (LIdoA)1 (S)4 <=> (GlcA)2 (GlcN)1 (GlcNAc)1 (LIdoA)1 (S)3. G13034 + H2O <=> G13035 + Sulfate (R07812, EC 3.1.6.13). Catalysed by iduronate 2-sulfatase: IDS.
(3) (GlcA)2 (GlcN)1 (GlcNAc)1 (LIdoA)1 (S)3 <=> (GlcA)2 (GlcN)1 (GlcNAc)1 (S)3. G13035 + H2O <=> G13036 + L-Iduronic acid (R07813, EC 3.2.1.76). Catalysed by L-iduronidase: IDUA.
(4) (GlcA)2 (GlcN)1 (GlcNAc)1 (S)3 <=> (GlcA)2 (GlcN)1 (GlcNAc)1 (S)2. G13036 + H2O <=> G13037 + Sulfate (R07814, EC 3.10.1.1). Catalysed by N-sulfoglucosamine sulfohydrolase: SGSH (113411960).
(5) (GlcA)2 (GlcN)1 (GlcNAc)1 (S)2 <=> (GlcA)2 (GlcNAc)2 (S)2. Reaction R07815. No gene is listed for this step.
(6) (GlcA)2 (GlcNAc)2 (S)2 <=> (GlcA)2 (GlcNAc)1 (S)2. G13038 + H2O <=> G13039 + N-Acetyl-D-glucosamine (R07816, EC 3.2.1.50). Catalysed by alpha-N-acetylglucosaminidase: NAGLU (113413512).
(7) (GlcA)2 (GlcNAc)1 (S)2 <=> (GlcA)2 (GlcNAc)1 (S)1. Reaction R07817. No gene is listed for this step.
(8) (GlcA)2 (GlcNAc)1 (S)1 <=> (GlcA)1 (GlcNAc)1 (S)1. G13040 + H2O <=> G09660 + D-Glucuronate (R07818, EC 3.2.1.31). Catalysed by beta-glucuronidase: GUSB.
(9) (GlcA)1 (GlcNAc)1 (S)1 <=> (GlcA)1 (GlcNAc)1. G09660 + H2O <=> G02632 + Sulfate (R07819, EC 3.1.6.14). Catalysed by N-acetylglucosamine-6-sulfatase: GNS, 113428175.

## De novo pyrimidine biosynthesis, glutamine (+ PRPP) => UMP (module M00051, partly present)
(1) L-Glutamine <=> Carbamoyl phosphate. 2 ATP + L-Glutamine + HCO3- + H2O <=> 2 ADP + Orthophosphate + L-Glutamate + Carbamoyl phosphate (R00575, EC 6.3.5.5). Catalysed by carbamoyl-phosphate synthase / aspartate carbamoyltransferase / dihydroorotase: CAD (113414613).
(2) Carbamoyl phosphate <=> N-Carbamoyl-L-aspartate. Carbamoyl phosphate + L-Aspartate <=> Orthophosphate + N-Carbamoyl-L-aspartate (R01397, EC 2.1.3.2). Catalysed by carbamoyl-phosphate synthase / aspartate carbamoyltransferase / dihydroorotase: CAD.
(3) N-Carbamoyl-L-aspartate <=> (S)-Dihydroorotate. (S)-Dihydroorotate + H2O <=> N-Carbamoyl-L-aspartate (R01993, EC 3.5.2.3). Catalysed by carbamoyl-phosphate synthase / aspartate carbamoyltransferase / dihydroorotase: CAD.
(4) (S)-Dihydroorotate <=> Orotate. (S)-Dihydroorotate + Quinone <=> Orotate + Hydroquinone (R01868, EC 1.3.5.2). Catalysed by dihydroorotate dehydrogenase: DHODH (113423455).
(5) Orotate + 5-Phospho-alpha-D-ribose 1-diphosphate <=> Orotidine 5'-phosphate. Orotidine 5'-phosphate + Diphosphate <=> Orotate + 5-Phospho-alpha-D-ribose 1-diphosphate (R01870, EC 2.4.2.10). Catalysed by uridine monophosphate synthetase: UMPS (113410751).
(6) Orotidine 5'-phosphate <=> UMP. Orotidine 5'-phosphate <=> UMP + CO2 (R00965, EC 4.1.1.23). Catalysed by uridine monophosphate synthetase: UMPS.

## Malonate semialdehyde pathway, propanoyl-CoA => acetyl-CoA (module M00013, partly present)
(1) Propanoyl-CoA <=> Propenoyl-CoA. Electron-transferring flavoprotein + Propanoyl-CoA <=> Reduced electron-transferring flavoprotein + Propenoyl-CoA (R04432, EC 1.3.8.1). Catalysed by butyryl-CoA dehydrogenase: ACADS. Alternatively: Propanoyl-CoA + Oxygen <=> Propenoyl-CoA + Hydrogen peroxide (R12356, EC 1.3.3.6). Catalysed by acyl-CoA oxidase: ACOX1, ACOX3.
(2) Propenoyl-CoA <=> 3-Hydroxypropionyl-CoA. 3-Hydroxypropionyl-CoA <=> Propenoyl-CoA + H2O (R03045, EC 4.2.1.17). Catalysed by enoyl-CoA hydratase: ECHS1; enoyl-CoA hydratase / 3-hydroxyacyl-CoA dehydrogenase / 3,2-trans-enoyl-CoA isomerase: EHHADH; enoyl-CoA hydratase / long-chain 3-hydroxyacyl-CoA dehydrogenase: HADHA.
(3) 3-Hydroxypropionyl-CoA <=> 3-Hydroxypropanoate. 3-Hydroxypropanoate + CoA <=> 3-Hydroxypropionyl-CoA + H2O (R03158, EC 3.1.2.4). Catalysed by 3-hydroxyisobutyryl-CoA hydrolase: HIBCH (113412404).
(4) 3-Hydroxypropanoate <=> 3-Oxopropanoate. Reaction R01608. No gene is listed for this step.
(5) 3-Oxopropanoate <=> Acetyl-CoA. 3-Oxopropanoate + CoA + NAD+ <=> Acetyl-CoA + CO2 + NADH + H+ (R00705, EC 1.2.1.18, 1.2.1.27). Catalysed by malonate-semialdehyde dehydrogenase (acetylating) / methylmalonate-semialdehyde dehydrogenase: ALDH6A1 (113409967). Alternatively: 3-Oxopropanoate + CoA + NADP+ <=> Acetyl-CoA + CO2 + NADPH + H+ (R00706, EC 1.2.1.18). Catalysed by malonate-semialdehyde dehydrogenase (acetylating) / methylmalonate-semialdehyde dehydrogenase: ALDH6A1.

## Heme biosynthesis, bacteria, glutamyl-tRNA => coproporphyrin III => heme (module M00926, partly present)
(1) L-Glutamyl-tRNA(Glu) <=> (S)-4-Amino-5-oxopentanoate. Reaction R04109. No gene is listed for this step.
(2) (S)-4-Amino-5-oxopentanoate <=> 5-Aminolevulinate. Reaction R02272. No gene is listed for this step.
(3) 5-Aminolevulinate <=> Porphobilinogen. Reaction R00036 (ALAD), as in step 2 of module M00868.
(4) Porphobilinogen <=> Hydroxymethylbilane. Reaction R00084 (HMBS), as in step 3 of module M00868.
(5) Hydroxymethylbilane <=> Uroporphyrinogen III. Reaction R03165 (UROS), as in step 4 of module M00868.
(6) Uroporphyrinogen III <=> Coproporphyrinogen III. Reaction R03197 (UROD), as in step 5 of module M00868.
(7) Coproporphyrinogen III <=> Coproporphyrin III. Coproporphyrinogen III + 3 Oxygen <=> Coproporphyrin III + 3 Hydrogen peroxide (R04178, EC 1.3.3.15). Catalysed by protoporphyrinogen/coproporphyrinogen III oxidase: PPOX.
(8) Coproporphyrin III <=> Fe-coproporphyrin III. Fe-coproporphyrin III + 2 H+ <=> Coproporphyrin III + Fe2+ (R11329, EC 4.99.1.9). Catalysed by protoporphyrin/coproporphyrin ferrochelatase: FECH.
(9) Fe-coproporphyrin III <=> Heme. Reaction R11522. No gene is listed for this step.

## O-glycan biosynthesis, mucin type core (module M00056, partly present)
(1) [Protein]-L-serine + UDP-N-acetyl-D-galactosamine <=> Tn antigen. UDP-N-acetyl-D-galactosamine + [Protein]-L-serine <=> UDP + Tn antigen (R05907, EC 2.4.1.41). Catalysed by polypeptide N-acetylgalactosaminyltransferase: GALNT18 (113410318), GALNT2 (113413321), GALNT16 (113414301), GALNT17 (113415101), GALNT12 (113415859), 113416491, GALNT5 (113416521), GALNT3 (113416545), 113416575, GALNT8 (113418390), GALNT6 (113418454), GALNT1 (113419077), GALNTL6 (113419482), GALNT7 (113419483), GALNT11 (113419525), 113420234, GALNT13 (113420254), GALNT14 (113421443), GALNT10 (113424171), GALNT9 (113424627), GALNT4 (113426644).
(2) Tn antigen <=> Thomsen-Friedenreich antigen. UDP-D-galactose + Tn antigen <=> UDP + Thomsen-Friedenreich antigen (R05908, EC 2.4.1.122). Catalysed by glycoprotein-N-acetylgalactosamine 3-beta-galactosyltransferase: 113416186, C1GALT1 (113417327); C1GALT1-specific chaperone 1: C1GALT1C1 (113416737).
(3) Thomsen-Friedenreich antigen <=> (Gal)1 (GalNAc)1 (GlcNAc)1 (Ser/Thr)1. UDP-N-acetyl-D-glucosamine + Thomsen-Friedenreich antigen <=> UDP + G00025 (R05912, EC 2.4.1.102). Catalysed by beta-1,3-galactosyl-O-glycosyl-glycoprotein beta-1,6-N-acetylglucosaminyltransferase: GCNT1 (113416932); N-acetylglucosaminyltransferase 3, mucin type: GCNT3 (113421574); beta-1,6-N-acetylglucosaminyltransferase 4: GCNT4 (113413963).
(4) From the product of step 1: Tn antigen <=> (GalNAc)1 (GlcNAc)1 (Ser/Thr)1. Reaction R05909. No gene is listed for this step.
(5) (GalNAc)1 (GlcNAc)1 (Ser/Thr)1 <=> (GalNAc)1 (GlcNAc)2 (Ser/Thr)1. UDP-N-acetyl-D-glucosamine + G00028 <=> UDP + G00029 (R05915, EC 2.4.1.148). Catalysed by N-acetylglucosaminyltransferase 3, mucin type: GCNT3.
(6) From the product of step 1: Tn antigen <=> (GalNAc)1 (GlcNAc)1 (Ser/Thr)1. UDP-N-acetyl-D-glucosamine + Tn antigen <=> UDP + G00031 (R05910, EC 2.4.1.102). Catalysed by beta-1,3-galactosyl-O-glycosyl-glycoprotein beta-1,6-N-acetylglucosaminyltransferase: GCNT1.

## Tyrosine degradation, tyrosine => homogentisate (module M00044, partly present)
(1) L-Tyrosine <=> 3-(4-Hydroxyphenyl)pyruvate. L-Tyrosine + 2-Oxoglutarate <=> 3-(4-Hydroxyphenyl)pyruvate + L-Glutamate (R00734, EC 2.6.1.1, 2.6.1.5). Catalysed by tyrosine aminotransferase: TAT; aspartate aminotransferase, cytoplasmic: GOT1 (113412851), GOT1L1 (113414401); aspartate aminotransferase, mitochondrial: GOT2 (113426613). Alternatively: L-Tyrosine + H2O + Oxygen <=> 3-(4-Hydroxyphenyl)pyruvate + Ammonia + Hydrogen peroxide (R00729, EC 1.4.3.2). Catalysed by L-amino-acid oxidase: 113422237, 113424979, 113428977, 113430285.
(2) 3-(4-Hydroxyphenyl)pyruvate <=> Homogentisate. 3-(4-Hydroxyphenyl)pyruvate + Oxygen <=> Homogentisate + CO2 (R02521, EC 1.13.11.27). Catalysed by 4-hydroxyphenylpyruvate dioxygenase: HPD (113424896).
(3) Homogentisate <=> 4-Maleylacetoacetate. Homogentisate + Oxygen <=> 4-Maleylacetoacetate (R02519, EC 1.13.11.5). Catalysed by homogentisate 1,2-dioxygenase: HGD (113417189).
(4) 4-Maleylacetoacetate <=> 4-Fumarylacetoacetate. Reaction R03181. No gene is listed for this step.
(5) 4-Fumarylacetoacetate <=> Acetoacetate + Fumarate. Acetoacetate + Fumarate <=> 4-Fumarylacetoacetate + H2O (R01364, EC 3.7.1.2). Catalysed by fumarylacetoacetase: FAH (113418255).

## NAD biosynthesis, aspartate => quinolinate => NAD (module M00115, partly present)
(1) L-Aspartate <=> Iminoaspartate. L-Aspartate + NAD+ <=> Iminoaspartate + NADH + H+ (R07410, EC 1.4.1.21). Catalysed by aspartate dehydrogenase: ASPDH (113413350). Alternatively: L-Aspartate + NADP+ <=> Iminoaspartate + NADPH + H+ (R07407, EC 1.4.1.21). Catalysed by aspartate dehydrogenase: ASPDH.
(2) Iminoaspartate <=> Quinolinate. Reaction R04292. No gene is listed for this step.
(3) Quinolinate <=> Nicotinate D-ribonucleotide. Reaction R03348 (QPRT), as in step 7 of module M00912.
(4) Nicotinate D-ribonucleotide <=> Deamino-NAD+. Reaction R03005 (NMNAT3, NMNAT2, NMNAT1), as in step 8 of module M00912.
(5) Deamino-NAD+ <=> NAD+. Reaction R00257 (NADSYN1), as in step 9 of module M00912.

## Urea cycle (module M00029, partly present)
(1) Ammonia <=> Carbamoyl phosphate. 2 ATP + Ammonia + CO2 + H2O <=> 2 ADP + Orthophosphate + Carbamoyl phosphate (R00149, EC 6.3.4.16). Catalysed by carbamoyl-phosphate synthase (ammonia): CPS1 (113415638).
(2) Carbamoyl phosphate + L-Ornithine <=> L-Citrulline. Carbamoyl phosphate + L-Ornithine <=> Orthophosphate + L-Citrulline (R01398, EC 2.1.3.3). Catalysed by ornithine carbamoyltransferase: OTC (113428060), 113428061.
(3) L-Citrulline + L-Aspartate <=> N-(L-Arginino)succinate. Reaction R01954. No gene is listed for this step.
(4) N-(L-Arginino)succinate <=> L-Arginine + Fumarate. N-(L-Arginino)succinate <=> Fumarate + L-Arginine (R01086, EC 4.3.2.1). Catalysed by argininosuccinate lyase: ASL (113414692).
(5) L-Arginine <=> L-Ornithine + Urea. Reaction R00551 (ARG2), as in step 1 of module M00134.

## Lipoic acid biosynthesis, plants and bacteria, octanoyl-ACP => dihydrolipoyl-E2/H (module M00881, partly present)
(1) Octanoyl-[acp] <=> [Lipoyl-carrier protein E2]-N6-octanoyl-L-lysine. Octanoyl-[acp] + Lipoyl-carrier protein E2 <=> [Lipoyl-carrier protein E2]-N6-octanoyl-L-lysine + Acyl-carrier protein (R12427, EC 2.3.1.181). Catalysed by lipoyltransferase 1: LIPT1.
